One subsystem of AGORA2 Blautia nov ERR2221269, a genome-scale metabolic model of Blautia nov ERR2221269, version 2.01: 6 reactions and 8 genes.

- Arabinotriose + 2 H2O → 3 L-arabinose in the extracellular space. arabinotriose arabinosidase (EC 3.2.1.55), encoded by ERR2221269.contigs.RAST.CDS.2361. MetaNetX MNXR80461.
- H2O + Stachyose ⇌ D-Galactose + Raffinose in the cytosol. a-galactosidase (stachyose) (EC 3.2.1.22), encoded by ERR2221269.contigs.RAST.CDS.2082. MetaNetX MNXR35877.
- H2O + Raffinose → D-Galactose + Sucrose in the cytosol. Raffinose galactohydrolase (EC 3.2.1.22), encoded by ERR2221269.contigs.RAST.CDS.2082. MetaNetX MNXR32322.
- H2O + Sucrose → D-Fructose + D-glucose in the cytosol. sucrose hydrolyzing enzyme (EC 3.2.1.26), encoded by ERR2221269.contigs.RAST.CDS.3131. MetaNetX MNXR93687.
- H2O + Raffinose → D-Fructose + Melibiose in the cytosol. raffinose hydrolyzing enzyme (EC 3.2.1.26), encoded by ERR2221269.contigs.RAST.CDS.2042 or ERR2221269.contigs.RAST.CDS.2446 or ERR2221269.contigs.RAST.CDS.2044 or ERR2221269.contigs.RAST.CDS.1213 or ERR2221269.contigs.RAST.CDS.123. MetaNetX MNXR84097.
- H2O + Melibiose → D-Galactose + D-glucose in the cytosol. a-galactosidase (melibiose) (EC 3.2.1.22), encoded by ERR2221269.contigs.RAST.CDS.2082. MetaNetX MNXR93706.

Genes: ERR2221269.contigs.RAST.CDS.2361, ERR2221269.contigs.RAST.CDS.2082, ERR2221269.contigs.RAST.CDS.2042, ERR2221269.contigs.RAST.CDS.2446, ERR2221269.contigs.RAST.CDS.2044, ERR2221269.contigs.RAST.CDS.1213, ERR2221269.contigs.RAST.CDS.123, ERR2221269.contigs.RAST.CDS.3131

Subsystem: Plant polysaccharide degradation